1254.353 (emmamglass/ProbioticsAndWomensHealth): genome-scale metabolic model of Pediococcus acidilactici
File 1254.353.sbml in the GitHub repository emmamglass/ProbioticsAndWomensHealth.

The model has 908 reactions, 972 metabolites and 690 genes. Metabolites by compartment: cytosol 924, extracellular 48.
The model file names no subsystems; reactions are grouped by the subsystem or pathway that their identifiers have in BiGG, VMH, KEGG or MetaCyc, so a group may be only a fragment of its pathway.

Subsystems (reactions, genes):
- Reactions with no subsystem: 101, 107
- Purine metabolism: 84, 81
- Pyrimidine metabolism: 65, 47
- Exchange and demand reactions: 49, 0
- Fatty acid biosynthesis: 42, 22
- Transport: 42, 0
- Glycolysis / Gluconeogenesis: 29, 55
- Pentose phosphate pathway: 18, 26
- Amino sugar and nucleotide sugar metabolism: 17, 22
- Galactose metabolism: 16, 37
- Cysteine and methionine metabolism: 16, 17
- Fructose and mannose metabolism: 14, 42
- Alanine, aspartate and glutamate metabolism: 14, 21
- Porphyrin and chlorophyll metabolism: 13, 14
- One carbon pool by folate: 12, 11
- Terpenoid backbone biosynthesis: 12, 9
- Arginine and proline metabolism: 11, 14
- Pentose and glucuronate interconversions: 11, 9
- Nicotinate and nicotinamide metabolism: 11, 15
- Ubiquinone and other terpenoid-quinone biosynthesis: 11, 10
- Glycine, serine and threonine metabolism: 10, 11
- Phenylalanine metabolism: 10, 8
- Riboflavin metabolism: 10, 14
- Valine, leucine and isoleucine degradation: 10, 6
- Folate biosynthesis: 10, 8
- Pantothenate and CoA biosynthesis: 10, 7
- Starch and sucrose metabolism: 10, 12
- Pyruvate metabolism: 9, 14
- Fatty acid elongation: 9, 3
- Glycerophospholipid metabolism: 9, 9
- Lysine biosynthesis: 8, 14
- Tryptophan metabolism: 8, 7
- Peptidoglycan biosynthesis: 8, 8
- Thiamine metabolism: 8, 10
- Selenocompound metabolism: 7, 18
- Xylene degradation: 7, 4
- Glycerolipid metabolism: 7, 13
- Drug metabolism - other enzymes: 7, 7
- Aminobenzoate degradation: 5, 8
- Butanoate metabolism: 5, 3
- Glyoxylate and dicarboxylate metabolism: 5, 7
- Methane metabolism: 5, 6
- Benzoate degradation: 5, 6
- Propanoate metabolism: 5, 15
- Nitrogen metabolism: 4, 10
- Phenylalanine, tyrosine and tryptophan biosynthesis: 4, 5
- Streptomycin biosynthesis: 4, 13
- Inositol phosphate metabolism: 4, 4
- Valine, leucine and isoleucine biosynthesis: 4, 2
- Steroid hormone biosynthesis: 4, 1
- Primary bile acid biosynthesis: 4, 1
- Vitamin B6 metabolism: 3, 5
- Carbon fixation in photosynthetic organisms: 3, 3
- Fatty Acid Degradation: 3, 7
- Tyrosine metabolism: 3, 6
- D-Glutamine and D-glutamate metabolism: 3, 3
- D-Alanine metabolism: 3, 6
- Biotin metabolism: 3, 2
- Glutathione metabolism: 3, 3
- Drug metabolism - cytochrome P450: 3, 5
- Monoterpenoid biosynthesis: 3, 1
- Styrene degradation: 2, 4
- Sphingolipid metabolism: 2, 6
- Citrate cycle (TCA cycle): 2, 6
- Limonene and pinene degradation: 2, 3
- Chlorocyclohexane and chlorobenzene degradation: 2, 4
- Taurine and hypotaurine metabolism: 2, 6
- Aminoacyl-tRNA biosynthesis: 2, 4
- Lipoic acid metabolism: 2, 1
- Naphthalene degradation: 2, 5
- Butirosin and neomycin biosynthesis: 2, 3
- Sulfur metabolism: 2, 3
- Histidine metabolism: 2, 2
- Cyanoamino acid metabolism: 2, 2
- Lysine degradation: 2, 2
- archaetidylserine and archaetidylethanolamine biosynthesis: 2, 0
- lactose degradation II: 1, 5
- Biosynthesis of ansamycins: 1, 1
- Caprolactam degradation: 1, 2
- molybdenum cofactor biosynthesis: 1, 2
- Toluene degradation: 1, 1
- Biosynthesis of unsaturated fatty acids: 1, 6
- mannosylfructose biosynthesis: 1, 1
- N-Glycan biosynthesis: 1, 3
- cyanate degradation: 1, 3
- S-methyl-5'-thioadenosine degradation III: 1, 1
- Metabolism of xenobiotics by cytochrome P450: 1, 5
- Chloroalkane and chloroalkene degradation: 1, 5
- Retinol metabolism: 1, 5
- glycerol degradation V: 1, 6
- pyruvate fermentation to acetate and lactate I: 1, 4
- trehalose degradation I (low osmolarity): 1, 1
- superpathway of (Kdo)2-lipid A biosynthesis: 1, 1
- Synthesis and degradation of ketone bodies: 1, 1
- Biosynthesis of type II polyketide products: 1, 1
- base-degraded thiamine salvage: 1, 1
- superpathway of cytosolic glycolysis (plants), pyruvate dehydrogenase and TCA cycle: 1, 1
- enterobacterial common antigen biosynthesis: 1, 1
- beta-Alanine metabolism: 1, 1
- unsaturated, even numbered fatty acid beta-oxidation: 1, 1
- Phenylpropanoid biosynthesis: 1, 2
- ribose phosphorylation: 1, 1
- 4-aminophenol degradation: 1, 0
- Tropane, piperidine and pyridine alkaloid biosynthesis: 1, 0
- nitrate reduction I (denitrification): 1, 0
- indole-3-acetate degradation: 1, 0
- iron reduction and absorption: 1, 0
- L-lysine biosynthesis I: 1, 0
- orthanilate degradation: 1, 0
- rubber biosynthesis: 1, 0
- 2-amino-3-carboxymuconate semialdehyde degradation to glutaryl-CoA: 1, 0
- poly(ribitol phosphate) wall teichoic acid biosynthesis I (B. subtilis): 1, 0
- nitrate reduction V (assimilatory): 1, 0
- toluene degradation IV (aerobic) (via catechol): 1, 0
- Bisphenol degradation: 1, 0
- L-methionine biosynthesis IV (archaea): 1, 0
- L-lysine degradation XI (mammalian): 1, 0
- superpathway of branched chain amino acid biosynthesis: 1, 0
- hydrogen production I: 1, 0
- nitrite-dependent anaerobic methane oxidation: 1, 0
- nitrogen fixation II (flavodoxin): 1, 0

Biomass reaction Biomass Reaction: 0.4 Protein biosynthesis + 0.15 RNA transcription + 0.05 DNA replication + 0.05 Lipid + 0.2 Cell Wall polymer + 0.2 Cofactor Pool + 20 H2O + 20 ATP => Biomass + 20 ADP + 20 Phosphate